AGORA2 Bacillus atrophaeus 1013 1: Tetrahydrobiopterin metabolism
Organism: Bacillus atrophaeus 1013 1
3 reactions and 6 genes.

reaction | equation | compartment | EC | gene rule | PMID
6, 7-Dihydropteridine Reductase | 6,7-dihydrobiopterin + H+ + NADH -> NAD+ + 5,6,7,8-tetrahydrobiopterin | cytosol | 1.5.1.34 | BATR131_RS18955 or BATR131_RS17210 or BATR131_RS14925 or WP_003329049.1 | -
GTP Cyclohydrolase I | GTP + H2O -> 7,8-dihydroneopterin 3-triphosphate(4-) + Formate + H+ | cytosol | 3.5.4.16 | 723888.3.2190_1.peg or 723888.3.374_2.peg | -
NADPH:6, 7-Dihydropteridine Oxidoreductase Ec:1.5.1.34 | 6,7-dihydrobiopterin + H+ + NADPH -> NADP+ + 5,6,7,8-tetrahydrobiopterin | cytosol | - | BATR131_RS14925 or WP_003329049.1 or BATR131_RS17210 or BATR131_RS18955 | -

Genes: BATR131_RS18955, BATR131_RS17210, BATR131_RS14925, WP_003329049.1, 723888.3.2190_1.peg, 723888.3.374_2.peg